A KEGG organism pathway
Organism: Actinomyces respiraculi (Prokaryotes > Bacteria > Actinomycetota > Actinomyces) (part 2 of 2)
Derived from the reference map by orthology, which does not show that the pathway is active here.

Further reactions
Pyruvate <=> Acetyl-CoA. Pyruvate + CoA + NAD+ <=> Acetyl-CoA + CO2 + NADH + H+ (R00209, EC 1.2.1.104). Catalysed by pyruvate dehydrogenase E1 component: aceE (ID810_05600); dihydrolipoyl dehydrogenase: lpdA; pyruvate dehydrogenase E2 component (dihydrolipoyllysine-residue acetyltransferase): sucB (ID810_05720).
Oxaloacetate <=> Phosphoenolpyruvate. GTP + Oxaloacetate <=> GDP + Phosphoenolpyruvate + CO2 (R00431, EC 4.1.1.32). Catalysed by phosphoenolpyruvate carboxykinase (GTP): ID810_08340, ID810_10760.
Oxaloacetate <=> Phosphoenolpyruvate. ITP + Oxaloacetate <=> IDP + Phosphoenolpyruvate + CO2 (R00726, EC 4.1.1.32). Catalysed by phosphoenolpyruvate carboxykinase (GTP): ID810_08340, ID810_10760.
L-Tyrosine <=> 3-(4-Hydroxyphenyl)pyruvate. L-Tyrosine + 2-Oxoglutarate <=> 3-(4-Hydroxyphenyl)pyruvate + L-Glutamate (R00734, EC 2.6.1.1, 2.6.1.9). Catalysed by aspartate aminotransferase: ID810_09870; histidinol-phosphate aminotransferase: hisC, ID810_05170.
Isopentenyl diphosphate + Geranyl diphosphate <=> 2-cis,6-trans-Farnesyl diphosphate. Geranyl diphosphate + Isopentenyl diphosphate <=> 2-cis,6-trans-Farnesyl diphosphate + Diphosphate (R08528, EC 2.5.1.68). Catalysed by short-chain Z-isoprenyl diphosphate synthase: ID810_01500.
Dimethylallyl diphosphate <=> tRNA containing 6-isopentenyladenosine. Dimethylallyl diphosphate + tRNA adenine <=> Diphosphate + tRNA containing 6-isopentenyladenosine (R01122, EC 2.5.1.75). Catalysed by tRNA dimethylallyltransferase: miaA (ID810_08125).
Menaquinone <=> Menaquinol. Menaquinone + H+ + NADH <=> Menaquinol + NAD+ (R02964, EC 1.6.5.2). Catalysed by NAD(P)H dehydrogenase (quinone): ID810_06030.
Phylloquinol <=> Phylloquinone. Phylloquinone + NADH + H+ <=> Phylloquinol + NAD+ (R03816, EC 1.6.5.2). Catalysed by NAD(P)H dehydrogenase (quinone): ID810_06030.
2-Oxoglutarate <=> Succinyl-CoA. 2-Oxoglutarate + CoA + NAD+ <=> Succinyl-CoA + CO2 + NADH + H+ (R08549, EC 1.2.1.105). Catalysed by dihydrolipoyl dehydrogenase: lpdA; multifunctional 2-oxoglutarate metabolism enzyme: ID810_02735.
L-Glutamate <=> L-Glutamyl 5-phosphate. ATP + L-Glutamate <=> ADP + L-Glutamyl 5-phosphate (R00239, EC 2.7.2.11). Catalysed by glutamate 5-kinase: proB (ID810_07720).
L-Glutamate <=> N-Acetyl-L-glutamate. Acetyl-CoA + L-Glutamate <=> CoA + N-Acetyl-L-glutamate (R00259, EC 2.3.1.1). Catalysed by amino-acid N-acetyltransferase: ID810_10210; glutamate N-acetyltransferase / amino-acid N-acetyltransferase: argJ (ID810_05265).
N-Acetyl-L-glutamate <=> N-Acetyl-L-glutamate 5-phosphate. ATP + N-Acetyl-L-glutamate <=> ADP + N-Acetyl-L-glutamate 5-phosphate (R02649, EC 2.7.2.8). Catalysed by acetylglutamate kinase: argB (ID810_05270).
3-Phospho-D-glycerate <=> 3-Phospho-D-glyceroyl phosphate. ATP + 3-Phospho-D-glycerate <=> ADP + 3-Phospho-D-glyceroyl phosphate (R01512, EC 2.7.2.3). Catalysed by phosphoglycerate kinase: ID810_06530.
3-Phospho-D-glycerate <=> 3-Phosphonooxypyruvate. 3-Phospho-D-glycerate + NAD+ <=> 3-Phosphonooxypyruvate + NADH + H+ (R01513, EC 1.1.1.95). Catalysed by D-3-phosphoglycerate dehydrogenase / 2-oxoglutarate reductase: ID810_12065.
L-Serine <=> Pyruvate. L-Serine <=> Pyruvate + Ammonia (R00220, EC 4.3.1.17, 4.3.1.19). Catalysed by L-serine dehydratase: ID810_11955; threonine dehydratase: ilvA (ID810_01470).
L-Serine <=> O-Phospho-L-serine. O-Phospho-L-serine + H2O <=> L-Serine + Orthophosphate (R00582, EC 3.1.3.3). Catalysed by phosphoserine phosphatase: serB (ID810_07030).
O-Phospho-L-serine <=> 3-Phosphonooxypyruvate. O-Phospho-L-serine + 2-Oxoglutarate <=> 3-Phosphonooxypyruvate + L-Glutamate (R04173, EC 2.6.1.52). Catalysed by phosphoserine aminotransferase: serC (ID810_12070).
L-Cystathionine <=> L-Homocysteine. L-Cystathionine + H2O <=> L-Homocysteine + Ammonia + Pyruvate (R01286, EC 4.4.1.13). Catalysed by cysteine-S-conjugate beta-lyase: ID810_08425.
2-(2'-Methylthio)ethylmalic acid <=> 3-(2'-Methylthio)ethylmalic acid (R08620, EC 4.2.1.170). Catalysed by 3-isopropylmalate/(R)-2-methylmalate dehydratase large subunit: leuC.
2-Oxo-5-methylthiopentanoic acid <=> Homomethionine. 2-Oxo-5-methylthiopentanoic acid + L-Amino acid <=> Homomethionine + 2-Oxo acid (R08622, EC 2.6.1.-). Catalysed by branched-chain amino acid aminotransferase: ID810_03735.
L-Homocysteine <=> L-Methionine. 5-Methyltetrahydropteroyltri-L-glutamate + L-Homocysteine <=> Tetrahydropteroyltri-L-glutamate + L-Methionine (R04405, EC 2.1.1.14). Catalysed by 5-methyltetrahydropteroyltriglutamate--homocysteine methyltransferase: ID810_05165.
D-Glycerate <=> 2-Phospho-D-glycerate. D-Glycerate + ATP <=> 2-Phospho-D-glycerate + ADP (R08572, EC 2.7.1.165). Catalysed by glycerate 2-kinase: ID810_04295, ID810_05510.
2-Phospho-D-glycerate <=> Phosphoenolpyruvate. 2-Phospho-D-glycerate <=> Phosphoenolpyruvate + H2O (R00658, EC 4.2.1.11). Catalysed by enolase 1/2/3: eno (ID810_01370).
2-Phospho-D-glycerate <=> 3-Phospho-D-glycerate (R01518, EC 5.4.2.11). Catalysed by 2,3-bisphosphoglycerate-dependent phosphoglycerate mutase: ID810_11330.
Ammonia <=> Carbamoyl phosphate. ATP + Ammonia + HCO3- <=> ADP + Carbamoyl phosphate + H2O (R00150, EC 2.7.2.2). Catalysed by carbamate kinase: arcC (ID810_08850), arcC (ID810_11410).
Ammonia <=> L-Glutamine. L-Glutamine + H2O <=> L-Glutamate + Ammonia (R00256, EC 3.5.1.2, 6.3.5.5). Catalysed by carbamoyl-phosphate synthase large subunit: carB; phosphoribosylformylglycinamidine synthase subunit PurQ / glutaminase: purQ (ID810_10730).
L-Proline <=> (S)-1-Pyrroline-5-carboxylate. L-Proline + NAD+ <=> (S)-1-Pyrroline-5-carboxylate + NADH + H+ (R01248, EC 1.5.1.2). Catalysed by pyrroline-5-carboxylate reductase: proC (ID810_04540).
L-Proline <=> (S)-1-Pyrroline-5-carboxylate. L-Proline + NADP+ <=> (S)-1-Pyrroline-5-carboxylate + NADPH + H+ (R01251, EC 1.5.1.2). Catalysed by pyrroline-5-carboxylate reductase: proC.
L-Proline <=> (S)-1-Pyrroline-5-carboxylate. L-Proline + Quinone <=> (S)-1-Pyrroline-5-carboxylate + Hydroquinone (R01253, EC 1.5.5.2). Catalysed by RHH-type transcriptional regulator, proline utilization regulon repressor / proline dehydrogenase / delta 1-pyrroline-5-carboxylate dehydrogenase: ID810_07160.
ATP + Glycerol <=> ADP + sn-Glycerol 3-phosphate (R00847, EC 2.7.1.30). Catalysed by glycerol kinase: glpK (ID810_10225).
Links sn-Glycerol 3-phosphate and Glycerol. sn-Glycerol 3-phosphate + H2O <=> Glycerol + Orthophosphate (R00841, EC 3.1.3.21). Catalysed by glycerol-1-phosphatase: ID810_05350.
Phosphatidate <=> CDP-diacylglycerol. CTP + Phosphatidate <=> Diphosphate + CDP-diacylglycerol (R01799, EC 2.7.7.41). Catalysed by phosphatidate cytidylyltransferase: ID810_04780.
CDP-diacylglycerol <=> Phosphatidylcholine. CDP-diacylglycerol + Choline <=> CMP + Phosphatidylcholine (R05794, EC 2.7.8.24). Catalysed by phosphatidylcholine synthase: ID810_10710.
Phosphatidate <=> 1-Acyl-sn-glycerol 3-phosphate. Phosphatidate + CoA <=> 1-Acyl-sn-glycerol 3-phosphate + Acyl-CoA (R02241, EC 2.3.1.51). Catalysed by 1-acyl-sn-glycerol-3-phosphate acyltransferase: ID810_06940.
1,2-Diacyl-sn-glycerol <=> Phosphatidate. ATP + 1,2-Diacyl-sn-glycerol <=> ADP + Phosphatidate (R02240, EC 2.7.1.107). Catalysed by diacylglycerol kinase (ATP): ID810_06260.
ADP <=> ATP. ATP + NDP <=> ADP + Nucleoside triphosphate (R00331, EC 2.7.4.6). Catalysed by nucleoside-diphosphate kinase: ndk (ID810_04580).
L-Glutamate 5-semialdehyde <=> L-Glutamyl 5-phosphate. L-Glutamate 5-semialdehyde + Orthophosphate + NADP+ <=> L-Glutamyl 5-phosphate + NADPH + H+ (R03313, EC 1.2.1.41). Catalysed by glutamate-5-semialdehyde dehydrogenase: ID810_07715.
N-Acetyl-L-glutamate 5-semialdehyde <=> N-Acetyl-L-glutamate 5-phosphate. N-Acetyl-L-glutamate 5-semialdehyde + Orthophosphate + NADP+ <=> N-Acetyl-L-glutamate 5-phosphate + NADPH + H+ (R03443, EC 1.2.1.38). Catalysed by N-acetyl-gamma-glutamyl-phosphate reductase: ID810_05260.
sn-Glycerol 3-phosphate <=> Glycerone phosphate. sn-Glycerol 3-phosphate + NAD+ <=> Glycerone phosphate + NADH + H+ (R00842, EC 1.1.1.94). Catalysed by glycerol-3-phosphate dehydrogenase (NAD(P)+): ID810_08015.
sn-Glycerol 3-phosphate <=> Glycerone phosphate. sn-Glycerol 3-phosphate + NADP+ <=> Glycerone phosphate + NADPH + H+ (R00844, EC 1.1.1.94). Catalysed by glycerol-3-phosphate dehydrogenase (NAD(P)+): ID810_08015.
sn-Glycerol 3-phosphate <=> Glycerone phosphate. sn-Glycerol 3-phosphate + FAD <=> Glycerone phosphate + FADH2 (R00848, EC 1.1.5.3). Catalysed by glycerol-3-phosphate dehydrogenase: ID810_10220.
D-Ribulose 5-phosphate <=> D-Xylulose 5-phosphate (R01529, EC 5.1.3.1). Catalysed by ribulose-phosphate 3-epimerase: rpe (ID810_06110).
2-Polyprenyl-6-methoxy-1,4-benzoquinone <=> 2-Polyprenyl-3-methyl-6-methoxy-1,4-benzoquinone. 2-Polyprenyl-6-methoxy-1,4-benzoquinone + S-Adenosyl-L-methionine <=> 2-Polyprenyl-3-methyl-6-methoxy-1,4-benzoquinone + S-Adenosyl-L-homocysteine (R08774). Catalysed by demethylmenaquinone methyltransferase / 2-methoxy-6-polyprenyl-1,4-benzoquinol methylase: ID810_01935.
D-Fructose 6-phosphate <=> D-Fructose 1,6-bisphosphate. ATP + D-Fructose 6-phosphate <=> ADP + D-Fructose 1,6-bisphosphate (R00756, EC 2.7.1.11). Catalysed by ATP-dependent phosphofructokinase / diphosphate-dependent phosphofructokinase: ID810_06290.
D-Fructose 1,6-bisphosphate <=> Glycerone phosphate + D-Glyceraldehyde 3-phosphate (R01068, EC 4.1.2.13). Catalysed by fructose-bisphosphate aldolase, class II: ID810_01030, fbaA (ID810_10775).
D-Glyceraldehyde 3-phosphate <=> Glycerone phosphate (R01015, EC 5.3.1.1). Catalysed by triosephosphate isomerase (TIM): ID810_06525.
D-Glyceraldehyde 3-phosphate <=> 3-Phospho-D-glyceroyl phosphate. D-Glyceraldehyde 3-phosphate + Orthophosphate + NAD+ <=> 3-Phospho-D-glyceroyl phosphate + NADH + H+ (R01061, EC 1.2.1.12). Catalysed by glyceraldehyde 3-phosphate dehydrogenase (phosphorylating): gap (ID810_06535).
D-Glyceraldehyde 3-phosphate + D-Fructose 6-phosphate <=> D-Erythrose 4-phosphate + D-Xylulose 5-phosphate. D-Fructose 6-phosphate + D-Glyceraldehyde 3-phosphate <=> D-Erythrose 4-phosphate + D-Xylulose 5-phosphate (R01067, EC 2.2.1.1). Catalysed by transketolase: ID810_08820, ID810_08825, ID810_10145.
D-Glyceraldehyde 3-phosphate + Sedoheptulose 7-phosphate <=> D-Xylulose 5-phosphate + D-Ribose 5-phosphate. Sedoheptulose 7-phosphate + D-Glyceraldehyde 3-phosphate <=> D-Ribose 5-phosphate + D-Xylulose 5-phosphate (R01641, EC 2.2.1.1). Catalysed by transketolase: ID810_08820, ID810_08825, ID810_10145.
D-Ribose 5-phosphate <=> 5-Phospho-alpha-D-ribose 1-diphosphate. ATP + D-Ribose 5-phosphate <=> AMP + 5-Phospho-alpha-D-ribose 1-diphosphate (R01049, EC 2.7.6.1). Catalysed by ribose-phosphate pyrophosphokinase: ID810_01335.
D-Ribose 5-phosphate <=> D-Ribulose 5-phosphate (R01056, EC 5.3.1.6). Catalysed by ribose 5-phosphate isomerase B: ID810_04310.
D-Glyceraldehyde 3-phosphate + Sedoheptulose 7-phosphate <=> D-Erythrose 4-phosphate + D-Fructose 6-phosphate. Sedoheptulose 7-phosphate + D-Glyceraldehyde 3-phosphate <=> D-Erythrose 4-phosphate + D-Fructose 6-phosphate (R08575, EC 2.2.1.2). Catalysed by transaldolase: ID810_09165.
D-Fructose 6-phosphate <=> D-Fructose 1,6-bisphosphate. Diphosphate + D-Fructose 6-phosphate <=> Orthophosphate + D-Fructose 1,6-bisphosphate (R00764, EC 2.7.1.90). Catalysed by diphosphate-dependent phosphofructokinase: ID810_06935; ATP-dependent phosphofructokinase / diphosphate-dependent phosphofructokinase: ID810_06290.
L-2-Aminoadipate <=> 2-Oxoadipate. L-2-Aminoadipate + 2-Oxoglutarate <=> 2-Oxoadipate + L-Glutamate (R01939, EC 2.6.1.39). Catalysed by 2-aminoadipate transaminase: ID810_12175.
2-Oxoadipate <=> Glutaryl-CoA. 2-Oxoadipate + CoA + NAD+ <=> Glutaryl-CoA + CO2 + NADH + H+ (R01933, EC 1.2.1.-). Catalysed by dihydrolipoyl dehydrogenase: lpdA.
Deacetylcephalosporin C <=> Cephalosporin C. Cephalosporin C + H2O <=> Deacetylcephalosporin C + Acetate (R03062, EC 3.1.1.41). Catalysed by cephalosporin-C deacetylase: ID810_07510.
Indole <=> L-Tryptophan. L-Serine + Indole <=> L-Tryptophan + H2O (R00674, EC 4.2.1.20). Catalysed by tryptophan synthase alpha chain: trpA; tryptophan synthase beta chain: trpB.
meso-2,6-Diaminoheptanedioate <=> L-2-Amino-6-oxoheptanedioate. meso-2,6-Diaminoheptanedioate + NADP+ + H2O <=> L-2-Amino-6-oxoheptanedioate + Ammonia + NADPH + H+ (R02755, EC 1.4.1.16). Catalysed by diaminopimelate dehydrogenase: ID810_01585.
L-Arginine <=> L-Citrulline. L-Arginine + H2O <=> L-Citrulline + Ammonia (R00552, EC 3.5.3.6). Catalysed by arginine deiminase: ID810_01845, ID810_11400.
Propanoyl-CoA <=> (S)-Methylmalonyl-CoA. ATP + Propanoyl-CoA + HCO3- <=> ADP + Orthophosphate + (S)-Methylmalonyl-CoA (R01859, EC 6.4.1.3). Catalysed by propionyl-CoA carboxylase beta subunit: ID810_06120; acetyl-CoA/propionyl-CoA/long-chain acyl-CoA carboxylase, biotin carboxylase, biotin carboxyl carrier protein: ID810_06115.
Prephenate <=> 3-(4-Hydroxyphenyl)pyruvate. Prephenate + NAD+ <=> 3-(4-Hydroxyphenyl)pyruvate + CO2 + NADH + H+ (R01728, EC 1.3.1.12). Catalysed by prephenate dehydrogenase: ID810_06490.
Isocitrate <=> Oxalosuccinate. Isocitrate + NADP+ <=> Oxalosuccinate + NADPH + H+ (R01899, EC 1.1.1.42). Catalysed by isocitrate dehydrogenase: ID810_02710.
Oxalosuccinate <=> 2-Oxoglutarate. Oxalosuccinate <=> 2-Oxoglutarate + CO2 (R00268, EC 1.1.1.42). Catalysed by isocitrate dehydrogenase: ID810_02710.
(S)-Malate <=> Fumarate. (S)-Malate <=> Fumarate + H2O (R01082, EC 4.2.1.2). Catalysed by fumarate hydratase, class II: fumC (ID810_03485).
D-Glucose 1-phosphate <=> alpha-D-Glucose 6-phosphate (R00959, EC 5.4.2.2). Catalysed by phosphoglucomutase: ID810_00290.
alpha-D-Glucose 6-phosphate <=> beta-D-Glucose 6-phosphate (R02739, EC 5.1.3.15, 5.3.1.9). Catalysed by glucose-6-phosphate 1-epimerase: ID810_06770; glucose-6-phosphate isomerase: pgi (ID810_06465).
beta-D-Glucose 6-phosphate <=> D-Glucono-1,5-lactone 6-phosphate. beta-D-Glucose 6-phosphate + NADP+ <=> D-Glucono-1,5-lactone 6-phosphate + NADPH + H+ (R02736, EC 1.1.1.363, 1.1.1.49). Catalysed by glucose-6-phosphate 1-dehydrogenase: ID810_06360.
6-Phospho-D-gluconate <=> D-Ribulose 5-phosphate. 6-Phospho-D-gluconate + NADP+ <=> D-Ribulose 5-phosphate + CO2 + NADPH + H+ (R01528, EC 1.1.1.44). Catalysed by 6-phosphogluconate dehydrogenase: gndA (ID810_06355).
6-Phospho-D-gluconate <=> D-Ribulose 5-phosphate. 6-Phospho-D-gluconate + NAD+ <=> D-Ribulose 5-phosphate + CO2 + NADH + H+ (R10221, EC 1.1.1.343). Catalysed by 6-phosphogluconate dehydrogenase: gndA.
beta-D-Glucose 6-phosphate <=> D-Glucono-1,5-lactone 6-phosphate. beta-D-Glucose 6-phosphate + NAD+ <=> D-Glucono-1,5-lactone 6-phosphate + NADH + H+ (R10907, EC 1.1.1.363). Catalysed by glucose-6-phosphate 1-dehydrogenase: ID810_06360.
alpha-D-Glucose 6-phosphate <=> beta-D-Fructose 6-phosphate (R02740, EC 5.3.1.9). Catalysed by glucose-6-phosphate isomerase: pgi.
alpha-D-Glucose 6-phosphate <=> D-Fructose 6-phosphate (R13199, EC 5.3.1.9). Catalysed by glucose-6-phosphate isomerase: pgi.
D-Glucose 1-phosphate <=> D-Glucose 6-phosphate (R08639, EC 5.4.2.2). Catalysed by phosphoglucomutase: ID810_00290.
D-Glucose 6-phosphate <=> D-Glucose. ATP + D-Glucose <=> ADP + D-Glucose 6-phosphate (R00299, EC 2.7.1.2). Catalysed by glucokinase: ID810_03040, ID810_08595, ID810_11025.
D-Glucose 6-phosphate <=> D-Fructose 6-phosphate (R00771, EC 5.3.1.9). Catalysed by glucose-6-phosphate isomerase: pgi.
D-Glucose 6-phosphate <=> 1D-myo-Inositol 3-phosphate (R07324, EC 5.5.1.4). Catalysed by myo-inositol-1-phosphate synthase: ID810_05240.
1D-myo-Inositol 3-phosphate <=> myo-Inositol. 1D-myo-Inositol 3-phosphate + H2O <=> myo-Inositol + Orthophosphate (R01187, EC 3.1.3.25). Catalysed by myo-inositol-1(or 4)-monophosphatase: ID810_09890.
myo-Inositol <=> 2,4,6/3,5-Pentahydroxycyclohexanone. myo-Inositol + NAD+ <=> 2,4,6/3,5-Pentahydroxycyclohexanone + NADH + H+ (R01183, EC 1.1.1.18). Catalysed by myo-inositol 2-dehydrogenase / D-chiro-inositol 1-dehydrogenase: ID810_03525, ID810_09085, iolG (ID810_09170).
Starch <=> D-Glucose 1-phosphate. Starch + Orthophosphate <=> Amylose + D-Glucose 1-phosphate (R02111, EC 2.4.1.1). Catalysed by glycogen phosphorylase: ID810_03275; 4-alpha-glucanotransferase: malQ (ID810_04235).
Starch <=> Maltose + Dextrin. Starch <=> Dextrin + Maltose (R02112, EC 3.2.1.1, 3.2.1.133). Catalysed by cyclomaltodextrinase / maltogenic alpha-amylase / neopullulanase: ID810_04550; maltose alpha-D-glucosyltransferase / alpha-amylase: treS (ID810_03285).
Maltodextrin <=> Maltose. Maltodextrin + H2O <=> Maltose (R11262, EC 3.2.1.1, 3.2.1.133). Catalysed by cyclomaltodextrinase / maltogenic alpha-amylase / neopullulanase: ID810_04550; maltose alpha-D-glucosyltransferase / alpha-amylase: treS.
L-Homoserine <=> O-Succinyl-L-homoserine. Succinyl-CoA + L-Homoserine <=> CoA + O-Succinyl-L-homoserine (R01777, EC 2.3.1.46). Catalysed by homoserine O-acetyltransferase/O-succinyltransferase: ID810_10420.
O-Succinyl-L-homoserine <=> Succinate + L-Cystathionine. O-Succinyl-L-homoserine + L-Cysteine <=> L-Cystathionine + Succinate (R03260, EC 2.5.1.48). Catalysed by cystathionine gamma-synthase: ID810_00575.
Succinate <=> Succinyl-CoA. ATP + Succinate + CoA <=> ADP + Orthophosphate + Succinyl-CoA (R00405, EC 6.2.1.5). Catalysed by succinyl-CoA synthetase alpha subunit: sucD (ID810_03210); succinyl-CoA synthetase beta subunit: sucC (ID810_03205).
Succinate <=> Fumarate. Quinone + Succinate <=> Hydroquinone + Fumarate (R02164, EC 1.3.5.1). Catalysed by succinate dehydrogenase flavoprotein subunit: ID810_01780, ID810_09355; succinate dehydrogenase iron-sulfur subunit: ID810_01775, ID810_09350; succinate dehydrogenase cytochrome b subunit: ID810_01785, ID810_09360.
L-Threonine <=> 2-Oxobutanoate. L-Threonine <=> 2-Oxobutanoate + Ammonia (R00996, EC 4.3.1.19). Catalysed by threonine dehydratase: ilvA.
Fe-coproporphyrin III <=> Coproporphyrin III. Fe-coproporphyrin III + 2 H+ <=> Coproporphyrin III + Fe2+ (R11329, EC 4.99.1.9). Catalysed by protoporphyrin/coproporphyrin ferrochelatase: hemH.
Aminofructose 6-phosphate <=> Iminoerythrose 4-phosphate. Aminofructose 6-phosphate + D-Ribose 5-phosphate <=> Iminoerythrose 4-phosphate + Sedoheptulose 7-phosphate (R06590, EC 2.2.1.1). Catalysed by transketolase: ID810_08820, ID810_08825, ID810_10145.
AMP <=> ADP. ATP + AMP <=> 2 ADP (R00127, EC 2.7.4.3). Catalysed by adenylate kinase: ID810_09495.
IMP <=> 1-(5'-Phosphoribosyl)-5-formamido-4-imidazolecarboxamide. IMP + H2O <=> 1-(5'-Phosphoribosyl)-5-formamido-4-imidazolecarboxamide (R01127, EC 3.5.4.10). Catalysed by phosphoribosylaminoimidazolecarboxamide formyltransferase / IMP cyclohydrolase: purH (ID810_03225).
IMP <=> Xanthosine 5'-phosphate. IMP + NAD+ + H2O <=> Xanthosine 5'-phosphate + NADH + H+ (R01130, EC 1.1.1.205). Catalysed by IMP dehydrogenase: ID810_09215, guaB (ID810_09310).
Xanthosine 5'-phosphate <=> Xanthine. Xanthosine 5'-phosphate + Diphosphate <=> Xanthine + 5-Phospho-alpha-D-ribose 1-diphosphate (R02142, EC 2.4.2.8). Catalysed by hypoxanthine phosphoribosyltransferase: hpt (ID810_10395).
Xanthosine <=> Xanthine. Xanthosine + Orthophosphate <=> Xanthine + alpha-D-Ribose 1-phosphate (R02297, EC 2.4.2.1). Catalysed by purine-nucleoside phosphorylase: ID810_11790; purine-nucleoside phosphorylase: deoD (ID810_07590).
L-Asparagine <=> L-Aspartate. L-Asparagine + H2O <=> L-Aspartate + Ammonia (R00485, EC 3.5.1.1). Catalysed by L-asparaginase: ID810_11345.
L-Asparagine <=> L-Aspartate. ATP + L-Aspartate + L-Glutamine + H2O <=> AMP + Diphosphate + L-Asparagine + L-Glutamate (R00578, EC 6.3.5.4). Catalysed by asparagine synthase (glutamine-hydrolysing): ID810_02205.
(S)-Lactate <=> Pyruvate. (S)-Lactate + NAD+ <=> Pyruvate + NADH + H+ (R00703, EC 1.1.1.27). Catalysed by L-lactate dehydrogenase: ID810_08090.
5-Phosphoribosylamine <=> 5-Phospho-alpha-D-ribose 1-diphosphate. 5-Phosphoribosylamine + Diphosphate + L-Glutamate <=> L-Glutamine + 5-Phospho-alpha-D-ribose 1-diphosphate + H2O (R01072, EC 2.4.2.14). Catalysed by amidophosphoribosyltransferase: purF (ID810_10660).
L-Leucine <=> 4-Methyl-2-oxopentanoate. L-Leucine + 2-Oxoglutarate <=> 4-Methyl-2-oxopentanoate + L-Glutamate (R01090, EC 2.6.1.42). Catalysed by branched-chain amino acid aminotransferase: ID810_03735.
alpha-D-Glucose <=> beta-D-Glucose (R01602, EC 5.1.3.3). Catalysed by aldose 1-epimerase: ID810_10000.
beta-D-Glucose <=> beta-D-Glucose 6-phosphate. ATP + beta-D-Glucose <=> ADP + beta-D-Glucose 6-phosphate (R01600, EC 2.7.1.2). Catalysed by glucokinase: ID810_03040, ID810_08595, ID810_11025.
beta-D-Glucose <=> beta-D-Glucose 6-phosphate. Polyphosphate + beta-D-Glucose <=> Polyphosphate + beta-D-Glucose 6-phosphate (R02187, EC 2.7.1.63). Catalysed by polyphosphate glucokinase: ID810_07595, ID810_09435.
Apo-[acyl-carrier protein] <=> Acyl-carrier protein. CoA + Apo-[acyl-carrier protein] <=> Adenosine 3',5'-bisphosphate + Acyl-carrier protein (R01625, EC 2.7.8.7). Catalysed by holo-[acyl-carrier protein] synthase: ID810_06140, ID810_09395.
alpha-D-Glucose <=> alpha-D-Glucose 6-phosphate. ATP + alpha-D-Glucose <=> ADP + alpha-D-Glucose 6-phosphate (R01786, EC 2.7.1.2). Catalysed by glucokinase: ID810_03040, ID810_08595, ID810_11025.
alpha-D-Glucose <=> alpha-D-Glucose 6-phosphate. Polyphosphate + alpha-D-Glucose <=> Polyphosphate + alpha-D-Glucose 6-phosphate (R02189, EC 2.7.1.63). Catalysed by polyphosphate glucokinase: ID810_07595, ID810_09435.
N-Acetylornithine <=> N-Acetyl-L-glutamate 5-semialdehyde. N-Acetylornithine + 2-Oxoglutarate <=> N-Acetyl-L-glutamate 5-semialdehyde + L-Glutamate (R02283, EC 2.6.1.11). Catalysed by acetylornithine/N-succinyldiaminopimelate aminotransferase: ID810_05275.
Prunasin <=> Mandelonitrile. Prunasin + H2O <=> Mandelonitrile + D-Glucose (R02558, EC 3.2.1.21). Catalysed by beta-glucosidase: ID810_03135, ID810_07370, ID810_07375, ID810_08985, ID810_11140; beta-glucosidase: ID810_11245.
Prunasin <=> Amygdalin. Prunasin + D-Glucose <=> Amygdalin + H2O (R02985, EC 3.2.1.21). Catalysed by beta-glucosidase: ID810_03135, ID810_07370, ID810_07375, ID810_08985, ID810_11140; beta-glucosidase: ID810_11245.
5-Phosphoribosylamine <=> 5'-Phosphoribosylglycinamide. ATP + 5-Phosphoribosylamine + Glycine <=> ADP + Orthophosphate + 5'-Phosphoribosylglycinamide (R04144, EC 6.3.4.13). Catalysed by phosphoribosylamine---glycine ligase: purD (ID810_10755).
5'-Phosphoribosylglycinamide <=> 5'-Phosphoribosyl-N-formylglycinamide. 10-Formyltetrahydrofolate + 5'-Phosphoribosylglycinamide <=> Tetrahydrofolate + 5'-Phosphoribosyl-N-formylglycinamide (R04325, EC 2.1.2.2). Catalysed by phosphoribosylglycinamide formyltransferase 1: ID810_03220.
5'-Phosphoribosyl-N-formylglycinamide <=> 2-(Formamido)-N1-(5'-phosphoribosyl)acetamidine. ATP + 5'-Phosphoribosyl-N-formylglycinamide + L-Glutamine + H2O <=> ADP + Orthophosphate + 2-(Formamido)-N1-(5'-phosphoribosyl)acetamidine + L-Glutamate (R04463, EC 6.3.5.3). Catalysed by phosphoribosylformylglycinamidine synthase subunit PurS: purS (ID810_10735); phosphoribosylformylglycinamidine synthase subunit PurQ / glutaminase: purQ; phosphoribosylformylglycinamidine synthase subunit PurL: purL (ID810_10720).
2-(Formamido)-N1-(5'-phosphoribosyl)acetamidine <=> Aminoimidazole ribotide. ATP + 2-(Formamido)-N1-(5'-phosphoribosyl)acetamidine <=> ADP + Orthophosphate + Aminoimidazole ribotide (R04208, EC 6.3.3.1). Catalysed by phosphoribosylformylglycinamidine cyclo-ligase: ID810_10655.
Aminoimidazole ribotide <=> 5-Carboxyamino-1-(5-phospho-D-ribosyl)imidazole. ATP + Aminoimidazole ribotide + HCO3- <=> ADP + Orthophosphate + 5-Carboxyamino-1-(5-phospho-D-ribosyl)imidazole (R07404, EC 6.3.4.18). Catalysed by 5-(carboxyamino)imidazole ribonucleotide synthase: ID810_02130.
5-Carboxyamino-1-(5-phospho-D-ribosyl)imidazole <=> 1-(5-Phospho-D-ribosyl)-5-amino-4-imidazolecarboxylate (R07405, EC 5.4.99.18). Catalysed by 5-(carboxyamino)imidazole ribonucleotide mutase: purE (ID810_02135).
1-(5-Phospho-D-ribosyl)-5-amino-4-imidazolecarboxylate <=> 1-(5'-Phosphoribosyl)-5-amino-4-(N-succinocarboxamide)-imidazole. ATP + 1-(5-Phospho-D-ribosyl)-5-amino-4-imidazolecarboxylate + L-Aspartate <=> ADP + Orthophosphate + 1-(5'-Phosphoribosyl)-5-amino-4-(N-succinocarboxamide)-imidazole (R04591, EC 6.3.2.6). Catalysed by phosphoribosylaminoimidazole-succinocarboxamide synthase: ID810_10750.
1-(5'-Phosphoribosyl)-5-amino-4-(N-succinocarboxamide)-imidazole <=> 1-(5'-Phosphoribosyl)-5-amino-4-imidazolecarboxamide. 1-(5'-Phosphoribosyl)-5-amino-4-(N-succinocarboxamide)-imidazole <=> Fumarate + 1-(5'-Phosphoribosyl)-5-amino-4-imidazolecarboxamide (R04559, EC 4.3.2.2). Catalysed by adenylosuccinate lyase: purB (ID810_00250).
1-(5'-Phosphoribosyl)-5-amino-4-imidazolecarboxamide <=> 1-(5'-Phosphoribosyl)-5-formamido-4-imidazolecarboxamide. 10-Formyltetrahydrofolate + 1-(5'-Phosphoribosyl)-5-amino-4-imidazolecarboxamide <=> Tetrahydrofolate + 1-(5'-Phosphoribosyl)-5-formamido-4-imidazolecarboxamide (R04560, EC 2.1.2.3). Catalysed by phosphoribosylaminoimidazolecarboxamide formyltransferase / IMP cyclohydrolase: purH.
2-Octaprenyl-6-methoxy-1,4-benzoquinone <=> 2-Octaprenyl-3-methyl-6-methoxy-1,4-benzoquinone. 2-Octaprenyl-6-methoxy-1,4-benzoquinone + S-Adenosyl-L-methionine <=> 2-Octaprenyl-3-methyl-6-methoxy-1,4-benzoquinone + S-Adenosyl-L-homocysteine (R04990). Catalysed by demethylmenaquinone methyltransferase / 2-methoxy-6-polyprenyl-1,4-benzoquinol methylase: ID810_01935.
Very-long-chain acyl-CoA <=> Very-long-chain alpha-carboxyacyl-CoA. ATP + Very-long-chain acyl-CoA + HCO3- <=> ADP + Orthophosphate + Very-long-chain alpha-carboxyacyl-CoA (R13256, EC 6.4.1.-). Catalysed by acetyl-CoA/propionyl-CoA/long-chain acyl-CoA carboxylase, biotin carboxylase, biotin carboxyl carrier protein: ID810_06115.
Links Very-long-chain acyl-[acyl-carrier protein] and Very-long-chain trans-2-enoyl-[acyl-carrier protein]. Very-long-chain acyl-[acyl-carrier protein] + NAD+ <=> Very-long-chain trans-2-enoyl-[acyl-carrier protein] + NADH + H+ (R13265, EC 1.3.1.118). Catalysed by meromycolic acid enoyl-[acyl-carrier protein] reductase: ID810_07040.
Links Sinigrin and Sinigrin-6-phosphate. Sinigrin + Protein N(pi)-phospho-L-histidine <=> Sinigrin-6-phosphate + Protein histidine (R13791, EC 2.7.1.-). Catalysed by beta-glucoside PTS system EIICBA component: ID810_06980.
UDP-glucose <=> D-Glucose 1-phosphate. UTP + D-Glucose 1-phosphate <=> Diphosphate + UDP-glucose (R00289, EC 2.7.7.9). Catalysed by UTP--glucose-1-phosphate uridylyltransferase: ID810_06590.
D-Fructose <=> D-Fructose 6-phosphate. ATP + D-Fructose <=> ADP + D-Fructose 6-phosphate (R00760, EC 2.7.1.4). Catalysed by fructokinase: ID810_01510.
Sucrose <=> D-Fructose. Sucrose + H2O <=> D-Fructose + D-Glucose (R00801, EC 3.2.1.20, 3.2.1.26). Catalysed by alpha-glucosidase: ID810_05520, ID810_05540, ID810_11925; beta-fructofuranosidase: ID810_05425, ID810_06320.
Enzyme N6-(dihydrolipoyl)lysine + NAD+ <=> Enzyme N6-(lipoyl)lysine + NADH + H+ (R07618, EC 1.8.1.4). Catalysed by dihydrolipoyl dehydrogenase: lpdA.
Long-chain acyl-[acyl-carrier protein] + NAD+ <=> Long-chain trans-2-enoyl-[acyl-carrier protein] + NADH + H+ (R13261, EC 1.3.1.118). Catalysed by meromycolic acid enoyl-[acyl-carrier protein] reductase: ID810_07040.
Sinigrin-6-phosphate + H2O <=> Allyl isothiocyanate + Sulfate + D-Glucose 6-phosphate (R13792, EC 3.2.1.86). Catalysed by 6-phospho-beta-glucosidase: ID810_06560.

Other genes on the map
ID810_10435: pyruvate, phosphate dikinase [K01006; EC 2.7.9.1]

This pathway is Biosynthesis of secondary metabolites - Actinomyces respiraculi.
KEGG pathway arep01110

Modules complete in this genome
Valine/isoleucine biosynthesis, pyruvate => valine / 2-oxobutanoate => isoleucine (M00019)
Cysteine biosynthesis, serine => cysteine (M00021)
Tryptophan biosynthesis, chorismate => tryptophan (M00023)
C10-C20 isoprenoid biosynthesis, bacteria (M00364)
C10-C20 isoprenoid biosynthesis, archaea (M00365)
Histidine biosynthesis, PRPP => histidine (M00026)
Threonine biosynthesis, aspartate => homoserine => threonine (M00018)
Leucine biosynthesis, 2-oxoisovalerate => 2-oxoisocaproate (M00432)
dTDP-L-Rha biosynthesis, Glc-1P => dTDP-L-Rha (M00793)
